Sulfur cycle - Yersinia massiliensis
KEGG pathway yma01320
Organism: Yersinia massiliensis (Prokaryotes > Bacteria > Enterobacteria > Yersinia)
Genes are placed on KEGG's reference pathway by orthology. The organism may not use every step.
Class: Pathway map

Assimilatory sulfate reduction, sulfate => H2S (module M00176, complete in this genome)
Step 1: Sulfate => Adenylyl sulfate. ATP + Sulfate <=> Diphosphate + Adenylyl sulfate (R00529, EC 2.7.7.4). Catalysed by sulfate adenylyltransferase subunit 1: DA391_18240; sulfate adenylyltransferase subunit 2: DA391_18245.
Step 2: Adenylyl sulfate => 3'-Phosphoadenylyl sulfate. ATP + Adenylyl sulfate <=> ADP + 3'-Phosphoadenylyl sulfate (R00509, EC 2.7.1.25). Catalysed by adenylylsulfate kinase: cysC (DA391_18235).
Step 3: 3'-Phosphoadenylyl sulfate => Sulfite. Thioredoxin + 3'-Phosphoadenylyl sulfate <=> Thioredoxin disulfide + Sulfite + Adenosine 3',5'-bisphosphate (R02021, EC 1.8.4.8). Catalysed by phosphoadenosine phosphosulfate reductase: DA391_18260.
Step 4: Sulfite => Hydrogen sulfide. Hydrogen sulfide + 3 NADP+ + 3 H2O <=> Sulfite + 3 NADPH + 3 H+ (R00858, EC 1.8.1.2). Catalysed by sulfite reductase (NADPH) flavoprotein alpha-component: cysJ (DA391_18270); sulfite reductase (NADPH) hemoprotein beta-component: DA391_18265.

Further reactions
  Hydrogen sulfide => L-Cysteine. O-Acetyl-L-serine + Hydrogen sulfide <=> L-Cysteine + Acetate (R00897, EC 2.5.1.47). Catalysed by cysteine synthase: DA391_16880.
  Links Tetrathionate and Thiosulfate. Tetrathionate + 2 e- <=> 2 Thiosulfate (R10150). Catalysed by tetrathionate reductase subunit A: DA391_13630; tetrathionate reductase subunit B: DA391_13640; tetrathionate reductase subunit C: DA391_13635.

Modules complete in this genome
  Cysteine biosynthesis, serine => cysteine (M00021)
  Assimilatory sulfate reduction, sulfate => H2S (M00176)
